One subsystem of TBhypo2152Balanced (celawson87/reverseEcology), a genome-scale metabolic model of an organism or community that the file does not name: 3 reactions and 1 gene.

1. L-Leucine:2-oxoglutarate aminotransferase, EC 2.6.1.42, 2.6.1.6, 2.6.1.67
   2-Oxoglutarate + L-Leucine <-> L-Glutamate + 4MOP  (cytoplasm)
   Genes: kb|g.234891.CDS.455

2. L-Isoleucine:2-oxoglutarate aminotransferase, EC 2.6.1.42
   2-Oxoglutarate + L-Isoleucine <-> L-Glutamate + 3MOP  (cytoplasm)
   Genes: kb|g.234891.CDS.455

3. L-Valine:2-oxoglutarate aminotransferase, EC 2.6.1.42, 2.6.1.6
   L-Valine + 2-Oxoglutarate <-> L-Glutamate + 3-Methyl-2-oxobutanoate  (cytoplasm)
   Genes: kb|g.234891.CDS.455

Subsystem: Alanine biosynthesis|Leucine Biosynthesis|Isoleucine degradation|Aminotransferases:Aromatic Pathway and More, A work in progress|Pyruvate Alanine Serine Interconversions|Dehydrogenase complexes|Branched-Chain Amino Acid Biosynthesis|Leucine Degradation and HMG-CoA Metabolism|Methionine Salvage|Branched chain amino acid degradation regulons|Valine degradation